Alanine, aspartate and glutamate metabolism in Blautia obeum ATCC 29174
Subsystem of . (ModelSEED/MicrobiomeNotebooks), a genome-scale metabolic model of Blautia obeum ATCC 29174. It holds 14 reactions and 23 genes.
The model file names no subsystems; reactions are grouped by the subsystem or pathway that their identifiers have in BiGG, VMH, KEGG or MetaCyc, so a group may be only a fragment of its pathway.

1. L-Aspartic acid:oxygen oxidoreductase (deaminating) (rxn00262_c0), EC 1.4.3.16, 1.4.3.2
   H2O + O2 + L-Aspartate => NH3 + H2O2 + Oxaloacetate  (cytosol)
   Genes: ADFNDI_03270

2. L-Aspartate:2-oxoglutarate aminotransferase (rxn00260_c0), EC 2.6.1.1
   2-Oxoglutarate + L-Aspartate <=> L-Glutamate + Oxaloacetate  (cytosol)
   Genes: ADFNDI_06095 or ADFNDI_12110 or ADFNDI_15195 or ADFNDI_15195

3. L-Alanine:2-oxoglutarate aminotransferase (rxn00191_c0), EC 2.6.1.2
   2-Oxoglutarate + L-Alanine <=> Pyruvate + L-Glutamate  (cytosol)
   Genes: ADFNDI_11015

4. L-glutamine:D-fructose-6-phosphate isomerase (deaminating) (rxn00555_c0), EC 2.6.1.16
   L-Glutamine + D-fructose-6-phosphate <=> L-Glutamate + D-Glucosamine phosphate  (cytosol)
   Genes: ADFNDI_07770 or ADFNDI_12385

5. L-Glutamate:ammonia ligase (ADP-forming) (rxn00187_c0), EC 6.3.1.2
   ATP + NH3 + L-Glutamate => ADP + Phosphate + L-Glutamine + H+  (cytosol)
   Genes: ADFNDI_06535 or ADFNDI_12205 or ADFNDI_06560 or ADFNDI_06535 or ADFNDI_12205

6. L-aspartate:L-glutamine amido-ligase (AMP-forming) (rxn00416_c0), EC 6.3.5.4
   H2O + ATP + L-Aspartate + L-Glutamine => PPi + AMP + L-Glutamate + 2 H+ + L-Asparagine  (cytosol)
   Genes: ADFNDI_08145

7. L-Glutamate:NADP+ oxidoreductase (deaminating) (rxn00184_c0), EC 1.4.1.3, 1.4.1.4
   H2O + NADP + L-Glutamate <=> NADPH + NH3 + 2-Oxoglutarate + H+  (cytosol)
   Genes: ADFNDI_11020 or ADFNDI_06555 or ADFNDI_06550 or ADFNDI_07735 or ADFNDI_14405

8. L-Glutamate:NADP+ oxidoreductase (transaminating) (rxn00085_c0), EC 1.4.1.13
   NADP + 2 L-Glutamate <=> NADPH + 2-Oxoglutarate + L-Glutamine + H+  (cytosol)
   Genes: ADFNDI_06555 and (ADFNDI_06550 or ADFNDI_07735 or ADFNDI_14405)

9. L-Glutamine amidohydrolase (rxn00189_c0), EC 3.5.1.2, 3.5.1.38, 6.3.5.4
   H2O + L-Glutamine => NH3 + L-Glutamate  (cytosol)
   Genes: ADFNDI_03560 and ADFNDI_13015 and ADFNDI_03565

10. L-Aspartate:ammonia ligase (AMP-forming) (rxn00340_c0), EC 6.3.1.1, 6.3.5.4
   ATP + NH3 + L-Aspartate => PPi + AMP + 2 H+ + L-Asparagine  (cytosol)
   Genes: ADFNDI_14220

11. Carbon-dioxide:ammonia ligase (ADP-forming,carbamate-phosphorylating) (rxn00113_c0), EC 6.3.4.16, 6.3.4.16-
   H2O + 2 ATP + CO2 + NH3 => 2 ADP + Phosphate + 3 H+ + Carbamoylphosphate  (cytosol)
   Genes: ADFNDI_06545

12. L-Citrulline:L-aspartate ligase (AMP-forming) (rxn01434_c0), EC 6.3.4.5
   ATP + L-Aspartate + Citrulline => PPi + AMP + 2 H+ + L-Argininosuccinate  (cytosol)
   Genes: ADFNDI_03165

13. 2-(Nomega-L-arginino)succinate arginine-lyase (fumarate-forming) (rxn00802_c0), EC 4.3.2.1
   L-Argininosuccinate <=> L-Arginine + Fumarate  (cytosol)
   Genes: ADFNDI_10680

14. L-Alanine:glyoxylate aminotransferase (rxn00272_c0), EC 2.6.1.44
   L-Alanine + Glyoxalate => Pyruvate + Glycine  (cytosol)